Biosynthesis of vancomycin group antibiotics in Enterococcus faecalis D32
Subsystem of Path2Models BMID000000142199, a genome-scale metabolic model of Enterococcus faecalis D32. It holds 1 reaction and 1 gene.
The model assigns no subsystems; reactions are grouped by the KEGG pathway of their KEGG reaction, so a group may be only a fragment of its pathway. Arrows are two-way because the pipeline did not curate directions.

1. dTDPglucose 4,6-hydro-lyase, EC 4.2.1.46
   H2O + dTDP-4-dehydro-6-deoxy-alpha-D-glucose <-> dTDP-alpha-D-glucose  (intracellular)
   Genes: EFD32_1780